One subsystem of KBase model GCF_000747525.1, a genome-scale metabolic model of Sphingobacterium sp. ML3W: 19 reactions and 30 genes.
The model file names no subsystems; reactions are grouped by the subsystem or pathway that their identifiers have in BiGG, VMH, KEGG or MetaCyc, so a group may be only a fragment of its pathway.

1. ATP:oxaloacetate carboxy-lyase (transphosphorylating;phosphoenolpyruvate-forming), EC 4.1.1.49
   ATP + Oxaloacetate -> ADP + CO2 + Phosphoenolpyruvate  (cytosol)
   Genes: KO02_RS05865

2. ATP:pyruvate 2-O-phosphotransferase, EC 2.7.1.40
   ATP + Pyruvate <-> ADP + Phosphoenolpyruvate + H+  (cytosol)
   Genes: KO02_RS02175

3. 2-phospho-D-glycerate hydro-lyase (phosphoenolpyruvate-forming), EC 4.2.1.11
   2-Phospho-D-glycerate <-> H2O + Phosphoenolpyruvate  (cytosol)
   Genes: KO02_RS07435

4. D-Glyceraldehyde-3-phosphate:NAD+ oxidoreductase(phosphorylating), EC 1.2.1.12, 1.2.1.59
   NAD + Phosphate + Glyceraldehyde3-phosphate <-> NADH + H+ + 1,3-Bisphospho-D-glycerate  (cytosol)
   Genes: KO02_RS13690 and KO02_RS10655

5. ATP:3-phospho-D-glycerate 1-phosphotransferase, EC 2.7.2.3
   ATP + 3-Phosphoglycerate <-> ADP + 1,3-Bisphospho-D-glycerate  (cytosol)
   Genes: KO02_RS05415

6. 3-Phospho-D-glyceroyl phosphate phosphohydrolase, EC 3.6.1.7
   H2O + 1,3-Bisphospho-D-glycerate -> Phosphate + H+ + 3-Phosphoglycerate  (cytosol)
   Genes: KO02_RS02050

7. 2-Phospho-D-glycerate 2,3-phosphomutase, EC 5.4.2.1, 5.4.2.11, 5.4.2.12
   2-Phospho-D-glycerate <-> 3-Phosphoglycerate  (cytosol)
   Genes: (KO02_RS21530 and KO02_RS15880) or KO02_RS11310

8. D-glyceraldehyde-3-phosphate aldose-ketose-isomerase, EC 5.3.1.1
   Glyceraldehyde3-phosphate <-> Glycerone-phosphate  (cytosol)
   Genes: KO02_RS05670

9. Ethanol:NAD+ oxidoreductase, EC 1.1.1.1, 1.1.1.71
   NAD + Ethanol <-> NADH + H+ + Acetaldehyde  (cytosol)
   Genes: KO02_RS10090 and KO02_RS13385 and KO02_RS02975

10. Acetaldehyde:NAD+ oxidoreductase, EC 1.2.1.3, 1.2.1.5
   H2O + NAD + Acetaldehyde -> NADH + Acetate + 2 H+  (cytosol)
   Genes: KO02_RS13410 and KO02_RS09835 and KO02_RS18640

11. Acetate:CoA ligase (AMP-forming), EC 6.2.1.1
   ATP + CoA + Acetate <-> PPi + AMP + Acetyl-CoA + H+  (cytosol)
   Genes: KO02_RS17720 and KO02_RS19205

12. acetyl-CoA:enzyme N6-(dihydrolipoyl)lysine S-acetyltransferase, EC 2.3.1.12
   Acetyl-CoA + Dihydrolipoamide <-> CoA + S-Acetyldihydrolipoamide  (cytosol)
   Genes: KO02_RS02210

13. 2-(alpha-Hydroxyethyl)thiamine diphosphate:lipoamide, EC 1.2.4.1
   Lipoamide + 2-Hydroxyethyl-ThPP <-> TPP + S-Acetyldihydrolipoamide  (cytosol)
   Genes: KO02_RS02205 and KO02_RS00725

14. pyruvate:thiamin diphosphate acetaldehydetransferase (decarboxylating), EC 1.2.4.1, 2.2.1.6, 4.1.1.1
   Pyruvate + TPP + H+ -> CO2 + 2-Hydroxyethyl-ThPP  (cytosol)
   Genes: (KO02_RS19555 and KO02_RS19560) or (KO02_RS02205 and KO02_RS00725)

15. alpha-D-Glucose 1-phosphate 1,6-phosphomutase, EC 5.4.2.2, 5.4.2.5
   Glucose-1-phosphate <-> D-glucose-6-phosphate  (cytosol)
   Genes: KO02_RS01080

16. alpha-D-Glucose 6-phosphate ketol-isomerase, EC 5.1.3.15, 5.3.1.9
   D-glucose-6-phosphate <-> beta-D-Glucose 6-phosphate  (cytosol)
   Genes: KO02_RS22140

17. beta-D-Glucose 6-phosphate ketol-isomerase, EC 5.3.1.9
   beta-D-Glucose 6-phosphate <-> D-fructose-6-phosphate  (cytosol)
   Genes: KO02_RS22140

18. ATP:beta-D-glucose 6-phosphotransferase, EC 2.7.1.1, 2.7.1.2
   ATP + beta-D-Glucose <-> ADP + H+ + beta-D-Glucose 6-phosphate  (cytosol)
   Genes: KO02_RS03215 and KO02_RS10770

19. D-glucose 1-epimerase, EC 5.1.3.3
   D-Glucose <-> beta-D-Glucose  (cytosol)
   Genes: KO02_RS02720 and KO02_RS19495

Genes: KO02_RS05865, KO02_RS02205, KO02_RS00725, KO02_RS02175, KO02_RS13690, KO02_RS10655, KO02_RS13410, KO02_RS09835, KO02_RS18640, KO02_RS22140, KO02_RS05670, KO02_RS02210, KO02_RS03215, KO02_RS10770, KO02_RS05415, KO02_RS21530, KO02_RS15880, KO02_RS11310, KO02_RS02050, KO02_RS10090, KO02_RS13385, KO02_RS02975, KO02_RS19555, KO02_RS19560, KO02_RS07435, KO02_RS17720, KO02_RS19205, KO02_RS01080, KO02_RS02720, KO02_RS19495

Subsystem: Glycolysis / Gluconeogenesis